Peptidoglycan biosynthesis in an organism or community that the file does not name
Subsystem of 1496.3132.PATRIC.KEGGprot.bhi (csbl/cdifficile_diet_interactions), a genome-scale metabolic model of an organism or community that the file does not name. It holds 8 reactions and 9 genes.
The model file names no subsystems; reactions are grouped by the subsystem or pathway that their identifiers have in BiGG, VMH, KEGG or MetaCyc, so a group may be only a fragment of its pathway.
Identifiers like thu:AC731_011185 are KEGG genes, often of other species, which seem to stand in for this genome's matching genes.

1. Udp-N-Acetylmuramoyl-L-Alanyl-D-Glutamyl-L-Lysine:Alanyl-D-Alanine Ligase (Adp-Forming), EC 6.3.2.10
   UDP-N-acetylmuramoyl-L-alanyl-D-glutamyl-L-lysine + ATP + Ala-Ala <=> UDP-N-acetylmuramoyl-L-alanyl-D-glutamyl-L-lysyl-D-alanyl-D-alanine + ADP + Phosphate + H+  (cytosol)
   Genes: thu:AC731_011185 or dsf:UWK_01734 or cdc:CD196_2496 or halk:CUU95_12670

2. Undecaprenyl-diphosphate phosphohydrolase, EC 3.6.1.27
   Bactoprenyl diphosphate + H2O => Phosphate + 2 H+ + Undecaprenylphosphate  (cytosol)
   Genes: cdc:CD196_2774 or cdc:CD196_1195

3. Udpmurac(Oyl-L-Ala-D-Gamma-Glu-L-Lys-D-Ala-D-Ala):Undecaprenyl-Phosphate Phospho-N-Acetylmuramoyl-Pentapeptide-Transferase, EC 2.7.8.13
   UDPMurAc(oyl-L-Ala-D-gamma-Glu-L-Lys-D-Ala-D-Ala) + Undecaprenylphosphate <=> MurAc(oyl-L-Ala-D-gamma-Glu-L-Lys-D-Ala-D-Ala)-diphospho- undecaprenol + UMP  (cytosol)
   Genes: pdc:CDIF630_02908

4. Udp-N-Acetylmuramoyl-L-Alanyl-Gamma-D-Glutamyl-Meso-2,6-Diaminopimeloyl-D-Alanyl-D-Alanine:Undecaprenyl-Phosphate Phospho-N-Acetylmuramoyl-Pentapeptide-Transferase, EC 2.7.8.13
   Undecaprenylphosphate + UDP-N-acetylmuramoyl-L-alanyl-D-glutamyl-6-carboxy-L-lysyl-D-alanyl- D-alanine <=> UMP + Undecaprenyl-diphospho-N-acetylmuramoyl-L-alanyl-D-glutamyl-meso-2-6-diaminopimeloyl-D-alanyl-D-alanine  (cytosol)
   Genes: pdc:CDIF630_02908

5. Udp-N-Acetyl-D-Glucosamine:Undecaprenyl-Diphospho-N-Acetylmuramoyl-L-Alanyl-Gamma-D-Glutamyl-Meso-2,6-Diaminopimeloyl-D-Alanyl-D-Alanine 4-Beta-N-Acetylglucosaminlytransferase, EC 2.4.1.227
   Undecaprenyl-diphospho-N-acetylmuramoyl-L-alanyl-D-glutamyl-meso-2-6-diaminopimeloyl-D-alanyl-D-alanine + UDP-N-acetylglucosamine <=> Undecaprenyl-diphospho-N-acetylmuramoyl--N-acetylglucosamine-L-ala-D-glu-meso-2-6-diaminopimeloyl-D-ala-D-ala + UDP  (cytosol)
   Genes: pdc:CDIF630_02905 or lxy:O159_16300

6. Udp-N-Acetyl-D-Glucosamine:N-Acetyl-Alpha-D-Muramyl(Oyl-L-Ala-Gamma-D-Glu-L-Lys-D-Ala-D-Ala)-Diphosphoundecaprenol 4-Beta-N-Acetylglucosaminlytransferase, EC 2.4.1.227
   MurAc(oyl-L-Ala-D-gamma-Glu-L-Lys-D-Ala-D-Ala)-diphospho- undecaprenol + UDP-N-acetylglucosamine <=> Undecaprenyl-diphospho-N-acetylmuramoyl-(N-acetylglucosamine)-L-alanyl-gamma-D-glutamyl-L-lysyl-D-alanyl-D-alanine + UDP  (cytosol)
   Genes: pdc:CDIF630_02905 or lxy:O159_16300

7. UDP-N-acetylmuramoyl-L-alanyl-D-glutamate:L-lysine ligase, EC 6.3.2.7
   ATP + L-Lysine + UDP-N-acetylmuramoyl-L-alanyl-D-glutamate => UDP-N-acetylmuramoyl-L-alanyl-gamma-D-glutamyl-L-lysine + ADP + Phosphate + H+  (cytosol)

8. UDP-N-acetylmuramoyl-L-alanyl-D-glutamyl-L-lysine:alanyl-D-alanine, EC 6.3.2.10
   UDP-N-acetylmuramoyl-L-alanyl-gamma-D-glutamyl-L-lysine + ATP + Ala-Ala => UDPMurAc(oyl-L-Ala-D-gamma-Glu-L-Lys-D-Ala-D-Ala) + ADP + Phosphate + H+  (cytosol)

Genes: thu:AC731_011185, dsf:UWK_01734, cdc:CD196_2496, halk:CUU95_12670, cdc:CD196_2774, cdc:CD196_1195, pdc:CDIF630_02905, lxy:O159_16300, pdc:CDIF630_02908